Glyoxylate Metabolism in Brevibacillus agri 5 2
Subsystem of EMBL GEMs Brevibacillus agri 5 2, a genome-scale metabolic model of Brevibacillus agri 5 2. It holds 3 reactions and 3 genes.
The model file names no subsystems; reactions are grouped by the subsystem or pathway that their identifiers have in BiGG, VMH, KEGG or MetaCyc, so a group may be only a fragment of its pathway.

reaction | equation | compartment | EC | gene rule | PMID
Glycerate kinase | ATP + (R)-Glycerate => 3-Phospho-D-glycerate + ADP + H+ | cytosol | 2.7.1.31 | WP_025845779.1 | -
Glycolate dehydrogenase (NAD) | Glyoxylate + H+ + Nicotinamide adenine dinucleotide - reduced => Glycolate + Nicotinamide adenine dinucleotide | cytosol | 1.1.1.79 | BA6348_RS23720 [WP_005827704_1] or WP_025843828.1 | -
Glycolate dehydrogenase (NADP) | Glyoxylate + H+ + Nicotinamide adenine dinucleotide phosphate - reduced => Glycolate + Nicotinamide adenine dinucleotide phosphate | cytosol | 1.1.1.79 | WP_025843828.1 | -